1014.5 (emmamglass/ProbioticsAndWomensHealth): Fructose and mannose metabolism
Organism: Weeksella virosa
7 reactions and 8 genes.
The model file names no subsystems; reactions are grouped by the subsystem or pathway that their identifiers have in BiGG, VMH, KEGG or MetaCyc, so a group may be only a fragment of its pathway.
The model names genes by KEGG entries, such as wvi:Weevi_1017. These are probably homologs, not this organism's own genes.

1. D-Allose-6-Phosphate Aldose-Ketose-Isomerase (rxn08113_c), EC 5.3.1.-
   D-Allose 6-phosphate <=> Allulose 6-phosphate  (cytosol)
   Genes: wvi:Weevi_1017

2. Mannose-1-Phosphate Guanylyltransferase (rxn33633_c), EC 2.7.7.13
   D-Mannose1-phosphate + GTP => GDP-mannose + PPi  (cytosol)
   Genes: ful:C4N20_04100 or wvi:Weevi_1230 or wvi:Weevi_1896

3. GDP-6-deoxy-D-talose:NADP+ 4-oxidoreductase (rxn02439_c), EC 1.1.1.135
   GDP-6-deoxy-D-talose + NADP <=> GDP-4-dehydro-D-rhamnose + NADPH + H+  (cytosol)
   Genes: sdv:BN159_2363

4. GDP-6-deoxy-D-talose:NAD+ 4-oxidoreductase (rxn02437_c), EC 1.1.1.135
   GDP-6-deoxy-D-talose + NAD <=> NADH + H+ + GDP-4-dehydro-D-rhamnose  (cytosol)
   Genes: sdv:BN159_2363

5. D-Fructose 1-phosphate D-glyceraldehyde-3-phosphate-lyase (rxn38459_c), EC 4.1.2.13
   D-fructose-1-phosphate <=> D-Glyceraldehyde + Glycerone-phosphate  (cytosol)
   Genes: wvi:Weevi_0668

6. D-Mannose 6-phosphate 1,6-phosphomutase (rxn32754_c), EC 5.4.2.8
   D-Mannose1-phosphate <=> D-mannose-6-phosphate  (cytosol)
   Genes: wvi:Weevi_0589

7. D-mannose-6-phosphate aldose-ketose-isomerase (rxn32684_c), EC 5.3.1.8
   D-mannose-6-phosphate <=> 6-O-phosphonato-beta-D-fructofuranose  (cytosol)
   Genes: wvi:Weevi_0965